ecoli_k12-draft (kshitijtandon/fisabio-gapseq-workshop): heme b biosynthesis IV (Gram-positive bacteria)
Organism: an organism or community that the file does not name
3 reactions and 2 genes.

reaction | equation | compartment | EC | gene rule | PMID
Uroporphyrinogen-III carboxy-lyase | 4 H+ + UroporphyrinogenIII => 4 CO2 + CoproporphyrinogenIII | cytosol | 4.1.1.37 | NP_418425.1 | -
Uroporphyrinogen I carboxy-lyase | 4 H+ + UroporphyrinogenI => 4 CO2 + CoproporphyrinogenI | cytosol | 4.1.1.37 | NP_418425.1 | -
coproporphyrin ferrochelatase | Fe2+ + Coproporphyrin III => 2 H+ + Fe-coproporphyrin III | cytosol | 4.99.1.9 | NP_415008.1 | -